AGORA 1.03 Methylobacterium mesophilicum SR1.6/6: Pyruvate metabolism
Organism: Methylobacterium mesophilicum SR1.6/6
17 reactions and 35 genes.

1. aldehyde dehydrogenase (aminoacetaldehyde, nad[c]) (AACGLYDH)
   Aminoacetaldehyde + H2O + NAD+ ⇌ Glycine + 2 H+ + NADH  (cytosol)
   Genes: g.32388.CDS.1799 or g.32388.CDS.4023 or g.32388.CDS.227 or g.32388.CDS.2992 or g.32388.CDS.1371 or g.32388.CDS.2724 or g.32388.CDS.1398 or g.32388.CDS.1542

2. 2-Oxogluterate synthase (AKGS)
   CO2 + NADH + Succinyl-CoA → 2-Oxoglutarate + CoA + NAD+  (cytosol)
   Genes: 908290.3.peg.3524 or 908290.3.peg.3525 or 908290.3.peg.3527

3. alcohol dehydrogenase (glycerol) (ALCD19), EC 1.1.1.21, 1.1.1.72
   D-Glyceraldehyde + H+ + NADH ⇌ Glycerol + NAD+  (cytosol)
   Genes: g.32388.CDS.201 or g.32388.CDS.3745 or g.32388.CDS.2017 or g.32388.CDS.3575 or g.32388.CDS.3980 or g.32388.CDS.5445 or g.32388.CDS.5056

4. S lactate acetaldehyde lyase formate forming, irreversible (LACLi)
   (S)-lactate → acetaldehyde + Formate  (cytosol)
   Genes: g.32388.CDS.3802

5. acetaldehyde dehydrogenase (acetylating) (ACALD), EC 1.2.1.10
   acetaldehyde + CoA + NAD+ ⇌ Acetyl-CoA + H+ + NADH  (cytosol)

6. Acetyl-CoA:carbon-dioxide ligase (ADP-forming) (ACCOACL)
   Acetyl-CoA + Carboxybiotin-carboxyl-carrier protein → Holocarboxylase (biotin covalent bound to Lys residue of apoC) + Malonyl-CoA  (cytosol)
   Genes: g.32388.CDS.1620 and g.32388.CDS.4335

7. phosphotransacetylase (PTAr), EC 2.3.1.8
   Acetyl-CoA + phosphate ⇌ Acetyl phosphate + CoA  (cytosol)
   Genes: g.32388.CDS.6

8. acetate kinase (ACKr), EC 2.7.2.1, 2.7.2.15
   acetate + ATP ⇌ Acetyl phosphate + ADP  (cytosol)
   Genes: g.32388.CDS.141

9. acylphosphatase (2) (ACYP_2), EC 3.6.1.7
   Acetyl phosphate + H2O → acetate + H+ + phosphate  (cytosol)
   Genes: g.32388.CDS.818

10. L-Lactate dehydrogenase (ubiquinone) (L_LACD2), EC 1.1.2.3
   (S)-lactate + Ubiquinone-8 → pyruvate + Ubiquinol-8  (cytosol)
   Genes: g.32388.CDS.2439 or g.32388.CDS.1249 or g.32388.CDS.5469

11. D-Lactate Dehydrogenase (LDH_D), EC 1.1.1.28
   (R)-lactate + NAD+ ⇌ H+ + NADH + pyruvate  (cytosol)

12. L-Lactate dehydrogenase, reversible (L_LACDr)
   2 Ferricytochrome c + (S)-lactate ⇌ 2 Ferrocytochrome C + 2 H+ + pyruvate  (cytosol)
   Genes: g.32388.CDS.1249 or g.32388.CDS.2439 or g.32388.CDS.5469

13. pyruvate oxidase (PYROX)
   H+ + O2 + phosphate + pyruvate → Acetyl phosphate + CO2 + Hydrogen peroxide  (cytosol)
   Genes: g.32388.CDS.1586

14. L-Lactate dehydrogenase (menaquinone) (L_LACD3), EC 1.1.2.3
   (S)-lactate + Menaquinone 8 → Menaquinol 8 + pyruvate  (cytosol)
   Genes: g.32388.CDS.1249 or g.32388.CDS.2439 or g.32388.CDS.5469

15. phosphoenolpyruvate carboxylase (PPC), EC 4.1.1.31
   CO2 + H2O + Phosphoenolpyruvate → H+ + Oxaloacetate + phosphate  (cytosol)
   Genes: g.32388.CDS.2976 or g.32388.CDS.5944

16. Hydroxyacylglutathione Hydrolase (GLYOX), EC 3.1.2.6
   H2O + (R)-S-lactoylglutathionate(1-) → Reduced glutathione + H+ + (R)-lactate  (cytosol)
   Genes: g.32388.CDS.3801 or g.32388.CDS.5864

17. Lactoylglutathione Lyase (LGTHL), EC 4.4.1.5
   Reduced glutathione + methylglyoxal → (R)-S-lactoylglutathionate(1-)  (cytosol)
   Genes: g.32388.CDS.5450 or g.32388.CDS.5342 or g.32388.CDS.5964

Genes: g.32388.CDS.1799, g.32388.CDS.4023, g.32388.CDS.227, g.32388.CDS.2992, g.32388.CDS.1371, g.32388.CDS.2724, g.32388.CDS.1398, g.32388.CDS.1542, g.32388.CDS.1620, g.32388.CDS.4335, g.32388.CDS.141, g.32388.CDS.818, 908290.3.peg.3524, 908290.3.peg.3525, 908290.3.peg.3527, g.32388.CDS.201, g.32388.CDS.3745, g.32388.CDS.2017, g.32388.CDS.3575, g.32388.CDS.3980, g.32388.CDS.5445, g.32388.CDS.5056, g.32388.CDS.3801, g.32388.CDS.5864, g.32388.CDS.3802, g.32388.CDS.5450, g.32388.CDS.5342, g.32388.CDS.5964, g.32388.CDS.2439, g.32388.CDS.1249, g.32388.CDS.5469, g.32388.CDS.2976, g.32388.CDS.5944, g.32388.CDS.6, g.32388.CDS.1586